FOLATE-SYN-GS1 in an organism or community that the file does not name
Subsystem of TRUNC_050 (petemeng/metagenomics-best-practices), a genome-scale metabolic model of an organism or community that the file does not name. It holds 20 reactions and 6 genes.

1. GTP 7,8-8,9-dihydrolase, EC 3.5.4.16
   H2O + GTP → 2 H+ + Formate + 7,8-Dihydroneopterin 3'-triphosphate  (cytosol)
   Genes: TRUNC_050__k141_40894_15
   KEGG R00424; MetaNetX MNXR100453

2. formamidopyrimidine nucleoside triphosphate amidohydrolase, EC 3.5.4.16
   H2O + Formamidopyrimidine nucleoside triphosphate ⇌ H+ + Formate + 2,5-Diaminopyrimidine nucleoside triphosphate  (cytosol)
   Genes: TRUNC_050__k141_40894_15
   MetaNetX MNXR105382

3. 2,5-Diaminopyrimidine nucleoside triphosphate mutase, EC 3.5.4.16
   2,5-Diaminopyrimidine nucleoside triphosphate ⇌ 2,5-Diamino-6-(5'-triphosphoryl-3',4'-trihydroxy-2'-oxopentyl)- amino-4-oxopyrimidine  (cytosol)
   Genes: TRUNC_050__k141_40894_15
   KEGG R05048; MetaNetX MNXR105383

4. 2-Amino-4-hydroxy-6-(erythro-1,2,3-trihydroxypropyl) dihydropteridine triphosphate hydrolase, EC 3.5.4.16
   2,5-Diamino-6-(5'-triphosphoryl-3',4'-trihydroxy-2'-oxopentyl)- amino-4-oxopyrimidine → H2O + 7,8-Dihydroneopterin 3'-triphosphate  (cytosol)
   Genes: TRUNC_050__k141_40894_15
   KEGG R04639; MetaNetX MNXR105370

5. 2-Amino-4-hydroxy-6-(erythro-1,2,3-trihydroxypropyl) dihydropteridine triphosphate phosphohydrolase (alkaline optimum), EC 3.1.3.2, 3.1.3.1
   3 H2O + 7,8-Dihydroneopterin 3'-triphosphate → 2 H+ + 3 Phosphate + Dihydroneopterin  (cytosol)
   Genes: TRUNC_050__k141_10972_19 or TRUNC_050__k141_22184_5
   MetaNetX MNXR95665

6. GTP 8,9-hydrolase, EC 3.5.4.16
   H2O + GTP → H+ + Formamidopyrimidine nucleoside triphosphate  (cytosol)
   Genes: TRUNC_050__k141_40894_15
   MetaNetX MNXR105308

7. Glycerone phosphate phosphohydrolase (alkaline optimum), EC 3.1.3.2, 3.1.3.1
   H2O + Glycerone-phosphate → Phosphate + Glycerone  (cytosol)
   Genes: TRUNC_050__k141_10972_19 or TRUNC_050__k141_22184_5
   KEGG R01010; MetaNetX MNXR95764

8. 10-Formyltetrahydrofolate:L-glutamate ligase (ADP-forming), EC 6.3.2.12
   ATP + L-Glutamate + 10-Formyltetrahydrofolate → H+ + ADP + Phosphate + 10-Formyl-THF-L-glutamate  (cytosol)
   Genes: TRUNC_050__k141_21507_14
   MetaNetX MNXR107108

9. thiamin monophosphate phosphohydrolase, EC 3.1.3.2, 3.1.3.1
   H2O + Thiamine phosphate → Phosphate + Thiamin  (cytosol)
   Genes: TRUNC_050__k141_10972_19 or TRUNC_050__k141_22184_5
   KEGG R02135; MetaNetX MNXR104823

10. 4-Nitrophenyl phosphate phosphohydrolase, EC 3.1.3.2, 3.1.3.1
   H2O + 4-Nitrophenyl phosphate → Phosphate + PNP  (cytosol)
   Genes: TRUNC_050__k141_10972_19 or TRUNC_050__k141_22184_5
   KEGG R03024; MetaNetX MNXR107896

11. 2-amino-4-hydroxy-6-hydroxymethyl-7,8-dihydropteridine:4-aminobenzoate 2-amino-4-hydroxydihydropteridine-6-methenyltransferase, EC 2.5.1.15
   ABEE + 6-hydroxymethyl dihydropterin → H2O + Dihydropteroate  (cytosol)
   MetaNetX MNXR107926

12. 7,8-dihydropteroate:L-glutamate ligase (ADP-forming), EC 6.3.2.12
   ATP + L-Glutamate + Dihydropteroate → H+ + ADP + Phosphate + Dihydrofolate  (cytosol)
   Genes: TRUNC_050__k141_21507_14
   MetaNetX MNXR97403

13. 5,6,7,8-Tetrahydrofolate:NAD+ oxidoreductase, EC 1.5.1.3
   NAD + Tetrahydrofolate ⇌ H+ + NADH + Dihydrofolate  (cytosol)
   Genes: TRUNC_050__k141_38121_41 or TRUNC_050__k141_40894_13
   KEGG R00936; MetaNetX MNXR97402

14. 5,6,7,8-Tetrahydrofolate:NADP+ oxidoreductase, EC 1.5.1.3
   NADP + Tetrahydrofolate ⇌ H+ + NADPH + Dihydrofolate  (cytosol)
   Genes: TRUNC_050__k141_38121_41 or TRUNC_050__k141_40894_13
   KEGG R00939; MetaNetX MNXR97401

15. Dihydrofolate:NAD+ oxidoreductase, EC 1.5.1.3
   NAD + Dihydrofolate ⇌ H+ + NADH + Folate  (cytosol)
   Genes: TRUNC_050__k141_38121_41 or TRUNC_050__k141_40894_13
   KEGG R02235; MetaNetX MNXR97399

16. Dihydrofolate:NADP+ oxidoreductase, EC 1.5.1.3
   H+ + NADPH + Folate → NADP + Dihydrofolate  (cytosol)
   Genes: TRUNC_050__k141_38121_41 or TRUNC_050__k141_40894_13
   KEGG R02236; MetaNetX MNXR97400

17. 5,6,7,8-tetrahydrofolate:NADP+ oxidoreductase, EC 1.5.1.3
   2 H+ + 2 NADPH + Folate → 2 NADP + Tetrahydrofolate  (cytosol)
   Genes: TRUNC_050__k141_38121_41 or TRUNC_050__k141_40894_13
   KEGG R00940; MetaNetX MNXR104810

18. 5,6,7,8-Tetrahydrofolate:NAD+ oxidoreductase, EC 1.5.1.3
   2 H+ + 2 NADH + Folate → 2 NAD + Tetrahydrofolate  (cytosol)
   Genes: TRUNC_050__k141_38121_41 or TRUNC_050__k141_40894_13
   KEGG R00937; MetaNetX MNXR104809

19. 2-amino-4-hydroxy-6-hydroxymethyl-7,8-dihydropteridine-diphosphate:4-aminobenzoate 2-amino-4-hydroxydihydropteridine-6-methenyltransferase, EC 2.5.1.15
   ABEE + 2-Amino-4-hydroxy-6-hydroxymethyl-7-8-dihydropteridinediphosphate → H+ + PPi + Dihydropteroate  (cytosol)
   MetaNetX MNXR97439

20. alkaline phosphatase, EC 3.1.3.2, 3.1.3.1
   H2O + ethylphosphate → Phosphate + Ethanol  (cytosol)
   Genes: TRUNC_050__k141_10972_19 or TRUNC_050__k141_22184_5